De Novo Triacylglycerol Biosynthesis TG(18:0/24:1(15Z)/24:1(15Z)) (SMP0074848, PW075864)

Organism: Bos taurus
Category: Metabolite Pathway / Metabolic
Propagated by homology from SMP0018567

Reactions:
1. NADH + Dihydroxyacetone phosphate + Hydrogen Ion => NAD + Glycerol 3-phosphate; catalysed by Glycerol-3-phosphate dehydrogenase [NAD(+)], cytoplasmic (GPD1)
2. Stearoyl-CoA + Glycerol 3-phosphate => Coenzyme A + LPA(18:0/0:0); catalysed by Dihydroxyacetone phosphate acyltransferase (GNPAT)
3. Transport: LPA(18:0/0:0) [Mitochondrial Outer Membrane] => LPA(18:0/0:0) [Endoplasmic Reticulum Membrane]
4. Nervonoyl-CoA + LPA(18:0/0:0) => Coenzyme A + PA(18:0/24:1(15Z)); catalysed by 1-acyl-sn-glycerol-3-phosphate acyltransferase alpha (AGPAT1)
5. Water + PA(18:0/24:1(15Z)) => DG(18:0/24:1(15Z)/0:0) + Phosphate; catalysed by Lipin 1 (LPIN1)
6. Nervonoyl-CoA + DG(18:0/24:1(15Z)/0:0) => Coenzyme A + TG(18:0/24:1(15Z)/24:1(15Z)); catalysed by Diacylglycerol O-acyltransferase 1 (DGAT1)

Linked pathways:
Glycolysis via Dihydroxyacetone phosphate

Proteins:
Glycerol-3-phosphate dehydrogenase [NAD(+)], cytoplasmic (GPD1, Q5EA88); Dihydroxyacetone phosphate acyltransferase (GNPAT, A4IF87); Lipin 1 (LPIN1, E1BPE8); Diacylglycerol O-acyltransferase 1 (DGAT1, Q8MK44); 1-acyl-sn-glycerol-3-phosphate acyltransferase alpha (AGPAT1, Q95JH2)

Metabolites:
Coenzyme A; DG(18:0/24:1(15Z)/0:0); Dihydroxyacetone phosphate; Glycerol 3-phosphate; Hydrogen Ion; LPA(18:0/0:0); NAD; NADH; Nervonoyl-CoA; PA(18:0/24:1(15Z)); Phosphate; Stearoyl-CoA; TG(18:0/24:1(15Z)/24:1(15Z)); Water

Summary:
A triglyceride (TG, triacylglycerol, TAG, or triacylglyceride) is an ester derived from glycerol and three fatty acids. Triglycerides are the main constituents of body fat in humans and other animals, as well as vegetable fat. They are also present in the blood to enable the bidirectional transference of adipose fat and blood glucose from the liver, and are a major component of human skin oils (Wikipedia). De novo biosynthesis of triglycerides is also known as the phosphatidic acid pathway, and it is mainly associated with the liver and adipose tissue. All membrane-localized enzymes are coloured dark green in the image. First, dihydroxyacetone phosphate (or glycerone phosphate) from glycolysis is used by the cytosolic enzyme glycerol-3-phosphate dehydrogenase [NAD(+)] to synthesize sn-glycerol 3-phosphate. Second, the mitochondrial outer membrane enzyme glycerol-3-phosphate acyltransferase esterifies an acyl-group to the sn-1 position of sn-glycerol 3-phosphate to form 1-acyl-sn-glycerol 3-phosphate (lysophosphatidic acid or LPA). The next three steps are localized to the endoplasmic reticulum membrane. The enzyme 1-acyl-sn-glycerol-3-phosphate acyltransferase converts LPA into phosphatidic acid (1,2-diacyl-sn-glycerol 3-phosphate) by esterifying an acyl-group to the sn-2 position of the glycerol backbone. Next, magnesium-dependent phosphatidate phosphatase catalyzes the conversion of phosphatidic acid into diacylglycerol. Last, the enzyme diacylglycerol O-acyltransferase synthesizes triacylglycerol from diacylglycerol and a fatty acyl-CoA.

References:
PMID 8944226, PMID 16305752, PMID 11860120, PMID 19393038, PMID 11827942, PMID 12077321